One subsystem of 1357 (emmaatlls/git_repository_emma), a genome-scale metabolic model of an organism or community that the file does not name: 7 reactions and 8 genes.
The model file names no subsystems; reactions are grouped by the subsystem or pathway that their identifiers have in BiGG, VMH, KEGG or MetaCyc, so a group may be only a fragment of its pathway.

reaction | equation | compartment | EC | gene rule | PMID
4 hydroxyphenylacetate 3 monooxygenase nadh | 4-Hydroxyphenylacetate + H+ + NADH + O2 → 3-4-Dihydroxyphenylacetate + H2O + NAD+ | cytosol | 1.14.14.9 | DGOLGJ_02058 | -
3 4 dihydroxyphenylacetate 2 3 dioxygenase | 3-4-Dihydroxyphenylacetate + O2 → 2-Hydroxy-5-carboxymethylmuconate-Semialdehyde + H+ | cytosol | 1.13.11.15 | DGOLGJ_04956 | -
4 carboxy 2 hydroxymuconate 6 semialdehyde dehydrogenase | 2-Hydroxy-5-carboxymethylmuconate-Semialdehyde + H2O + NAD+ → 5-Carboxymethyl-2-hydroxymuconate + 2 H+ + NADH | cytosol | 1.1.1.312, 1.2.1.60 | DGOLGJ_04957 | -
5 carboxymethyl 2 hydroxymuconate delta isomerase | 5-Carboxymethyl-2-hydroxymuconate → 5-Carboxy-2-oxohept-3-enedioate | cytosol | 5.3.3.10 | DGOLGJ_00571 or DGOLGJ_04955 | -
5 carboxy 2 oxohept 3 enedioate decarboxylation | 5-Carboxy-2-oxohept-3-enedioate + H+ → 2-Hydroxyhepta-2-4-dienedioate + CO2 | cytosol | - | DGOLGJ_04959 | -
2hh24dd hydratase | 2-Hydroxyhepta-2-4-dienedioate + H2O → 4-Hydroxy-2-ketopimelate | cytosol | - | DGOLGJ_04954 | -
4h2kpi Lyase | 4-Hydroxy-2-ketopimelate → Pyruvate + Succinic semialdehyde | cytosol | 4.1.2.52 | DGOLGJ_04953 | -

Subsystem: 4 hydroxyphenylacetate catabolism